One subsystem of Path2Models BMID000000142475, a genome-scale metabolic model of Lactobacillus casei (strain BD-II): 1 reaction and 1 gene.
The model assigns no subsystems; reactions are grouped by the KEGG pathway of their KEGG reaction, so a group may be only a fragment of its pathway. Arrows are two-way because the pipeline did not curate directions.

1. Chloroacetic acid halidohydrolase, EC 3.8.1.10, 3.8.1.2, 3.8.1.3, 3.8.1.9
   H(+) + glycolate + Cl(-) <=> chloroacetate + H2O  (intracellular)
   Genes: LCBD_0889

Subsystem: Chlorocyclohexane and chlorobenzene degradation